CC (cumbof/muODE): CDP-6-deoxy-D-gulose biosynthesis
Organism: an organism or community that the file does not name
5 reactions and 2 genes.

1. alpha-D-Glucose 1-phosphate 1,6-phosphomutase (rxn00704_c0), EC 5.4.2.2
   Glucose-1-phosphate <=> D-glucose-6-phosphate  (cytosol)
   Genes: CP102277_1_629

2. D-Ribose 1,5-phosphomutase (rxn00778_c0), EC 5.4.2.7
   Ribose 1-phosphate <=> ribose-5-phosphate  (cytosol)
   Genes: CP102277_1_2286 or CP102277_1_629

3. alpha-D-Hexose 1-phosphate 1,6-phosphomutase (rxn02379_c0), EC 5.4.2.2
   alpha-D-Hexose 1-phosphate <=> alpha-D-Hexose 6-phosphate  (cytosol)
   Genes: CP102277_1_629

4. alpha-D-glucose 1,6-phosphomutase (rxn12204_c0), EC 5.4.2.2
   Glucose-1-phosphate <=> beta-D-Glucose 6-phosphate  (cytosol)
   Genes: CP102277_1_629

5. D-Ribose 1,5-phosphomutase (rxn15115_c0), EC 5.4.2.7
   Ribose 1-phosphate <=> alpha-D-Ribose 5-phosphate  (cytosol)
   Genes: CP102277_1_2286 or CP102277_1_629

Genes: CP102277_1_629, CP102277_1_2286